N-acetylneuraminate and N-acetylmannosamine degradation II in an organism or community that the file does not name
Subsystem of B_thetaiotaomicron_VPI5482 (cumbof/muODE), a genome-scale metabolic model of an organism or community that the file does not name. It holds 3 reactions and 3 genes.

1. N-acetyl-D-glucosamine 2-epimerase (rxn00897_c0), EC 5.1.3.8
   N-Acetyl-D-glucosamine ⇌ N-Acetyl-D-mannosamine  (cytosol)
   Genes: NC_004663_1_3698 or NC_004663_1_445 or NC_004663_1_462

2. N-acetyl-D-glucosamine 2-epimerase (rxn15161_c0), EC 5.1.3.8
   N-Acetyl-beta-D-glucosamine ⇌ N-Acetyl-D-mannosamine  (cytosol)
   Genes: NC_004663_1_3698 or NC_004663_1_445 or NC_004663_1_462

3. N-Acyl-D-glucosamine 2-epimerase (rxn06208_c0), EC 5.1.3.8
   N-Acyl-D-glucosamine ⇌ N-Acyl-D-mannosamine  (cytosol)
   Genes: NC_004663_1_3698 or NC_004663_1_445 or NC_004663_1_462

Genes: NC_004663_1_3698, NC_004663_1_445, NC_004663_1_462